One subsystem of 2047.689 (emmamglass/PATHGENN), a genome-scale metabolic model of Rothia dentocariosa: 3 reactions and 3 genes.
The model file names no subsystems; reactions are grouped by the subsystem or pathway that their identifiers have in BiGG, VMH, KEGG or MetaCyc, so a group may be only a fragment of its pathway.
Gene identifiers with a prefix, such as mrs:Murru_2698, appear to be sequence matches in KEGG and can belong to other species.

1. rxn07804, EC 1.-.-.-
   Trinitrotoluene + 2 NADPH + 2 H+ <=> 4-Hydroxylamino-2,6-dinitrotoluene + H2O + 2 NADP  (cytosol)
   Genes: mrs:Murru_2698 or poi:BOP93_21200 or mpl:Mpal_1679

2. rxn07807, EC 1.-.-.-
   2 NADH + 2 H+ + Trinitrotoluene <=> H2O + 2 NAD + 4-Hydroxylamino-2,6-dinitrotoluene  (cytosol)
   Genes: mrs:Murru_2698 or poi:BOP93_21200 or mpl:Mpal_1679

3. rxn07832, EC 1.-.-.-
   2 NADH + 2 H+ + Trinitrotoluene <=> 2-Hydroxylamino-4,6-dinitrotoluene + H2O + 2 NAD  (cytosol)
   Genes: mrs:Murru_2698 or poi:BOP93_21200 or mpl:Mpal_1679

Subsystem: Nitrotoluene degradation